Peptide metabolism in Fulvimarina pelagi DSM 15513
Subsystem of AGORA2 Fulvimarina pelagi DSM 15513, a genome-scale metabolic model of Fulvimarina pelagi DSM 15513, version 2.01. It holds 18 reactions and 4 genes.

- L-alanyl-L-aspartate + Water <=> L-alanine + L-aspartate in the cytosol. Hydrolysis of L-alanyl-L-aspartate (EC 3.4.11.23), encoded by AUL26_RS08295 or AUL26_RS01440 or AUL26_RS03085 or AUL26_RS06230.
- L-alanyl-L-glutamine + Water <=> L-alanine + L-glutamine in the cytosol. Hydrolysis of L-alanyl-L-glutamine (EC 3.4.11.23), encoded by AUL26_RS08295 or AUL26_RS01440 or AUL26_RS03085 or AUL26_RS06230.
- L-alanyl-L-glutamate + Water <=> L-alanine + L-glutamate in the cytosol. Hydrolysis of L-alanyl-L-glutamate (EC 3.4.11.23), encoded by AUL26_RS08295 or AUL26_RS01440 or AUL26_RS03085 or AUL26_RS06230.
- L-alanylglycine + Water <=> L-alanine + Glycine in the cytosol. Hydrolysis of L-alanylglycine (EC 3.4.11.23), encoded by AUL26_RS08295 or AUL26_RS01440 or AUL26_RS03085 or AUL26_RS06230.
- L-alanyl-L-histidine + Water <=> L-alanine + L-histidine in the cytosol. Hydrolysis of L-alanyl-L-histidine (EC 3.4.11.23), encoded by AUL26_RS08295 or AUL26_RS01440 or AUL26_RS03085 or AUL26_RS06230.
- L-alanyl-L-leucine + Water <=> L-alanine + L-leucine in the cytosol. Hydrolysis of L-alanyl-L-leucine (EC 3.4.11.23), encoded by AUL26_RS08295 or AUL26_RS01440 or AUL26_RS03085 or AUL26_RS06230.
- L-alanyl-L-threonine + Water <=> L-alanine + L-threonine in the cytosol. Hydrolysis of L-alanyl-L-threonine (EC 3.4.11.23), encoded by AUL26_RS08295 or AUL26_RS01440 or AUL26_RS03085 or AUL26_RS06230.
- Water + L-methionyl-L-alanine <=> L-alanine + L-methionine in the cytosol. Hydrolysis of L-methionyl-L-alanine (EC 3.4.11.23), encoded by AUL26_RS08295 or AUL26_RS01440 or AUL26_RS03085 or AUL26_RS06230.
- Glycyl-L-methionine + Water <=> Glycine + L-methionine in the cytosol. Hydrolysis of Glycyl-L-methionine (EC 3.4.11.23), encoded by AUL26_RS08295 or AUL26_RS01440 or AUL26_RS03085 or AUL26_RS06230.
- Glycyl-L-asparagine + Water <=> L-asparagine + Glycine in the cytosol. Hydrolysis of Glycyl-L-asparagine (EC 3.4.11.23), encoded by AUL26_RS08295 or AUL26_RS01440 or AUL26_RS03085 or AUL26_RS06230.
- Glycyl-L-aspartate + Water <=> L-aspartate + Glycine in the cytosol. Hydrolysis of Glycyl-L-aspartate (EC 3.4.11.23), encoded by AUL26_RS08295 or AUL26_RS01440 or AUL26_RS03085 or AUL26_RS06230.
- Glycyl-L-glutamine + Water <=> L-glutamine + Glycine in the cytosol. Hydrolysis of Glycyl-L-glutamine (EC 3.4.11.23), encoded by AUL26_RS08295 or AUL26_RS01440 or AUL26_RS03085 or AUL26_RS06230.
- Glycyl-L-glutamate + Water <=> L-glutamate + Glycine in the cytosol. Hydrolysis of Glycyl-L-glutamate (EC 3.4.11.23), encoded by AUL26_RS08295 or AUL26_RS01440 or AUL26_RS03085 or AUL26_RS06230.
- Glycylleucine + Water <=> Glycine + L-leucine in the cytosol. Hydrolysis of Glycylleucine (EC 3.4.11.2), encoded by AUL26_RS08295 or AUL26_RS01440 or AUL26_RS03085 or AUL26_RS06230.
- Glycylphenylalanine + Water <=> Glycine + L-phenylalanine in the cytosol. Hydrolysis of Glycylphenylalanine (EC 3.4.11.2), encoded by AUL26_RS08295 or AUL26_RS01440 or AUL26_RS03085 or AUL26_RS06230.
- Glycylproline + Water <=> Glycine + L-proline in the cytosol. Hydrolysis of Prolylglycine (EC 3.4.13.18), encoded by AUL26_RS08295 or AUL26_RS01440 or AUL26_RS03085 or AUL26_RS06230.
- Glycyl-L-tyrosine + Water <=> Glycine + L-tyrosine in the cytosol. Hydrolysis of Glycyl-L-tyrosine (EC 3.4.11.23), encoded by AUL26_RS08295 or AUL26_RS01440 or AUL26_RS03085 or AUL26_RS06230.
- Gly-Cys + Water => L-cysteine + Glycine in the cytosol. Gly-Cys aminopeptidase, encoded by AUL26_RS08295 or AUL26_RS01440 or AUL26_RS03085 or AUL26_RS06230.

Genes: AUL26_RS08295, AUL26_RS01440, AUL26_RS03085, AUL26_RS06230